L-ornithine biosynthesis II in an organism or community that the file does not name
Subsystem of Mergem of draft translated to metanetx (mergem v1.1.0) (natJimenez/eukaryo_methods), a genome-scale metabolic model of an organism or community that the file does not name. It holds 3 reactions and 2 genes.
The model file names no subsystems; reactions are grouped by the subsystem or pathway that their identifiers have in BiGG, VMH, KEGG or MetaCyc, so a group may be only a fragment of its pathway.

- L-ornithine + 2-oxoglutarate <=> L-glutamate + L-glutamate-5-semialdehyde in the cytosol. Ornithine--oxo-glutarate aminotransferase, encoded by gp_EGW__ZERO____ZERO____EIGHT____SEVEN____THREE______FOUR____SIX______ONE__.
- ATP + L-glutamate => γ-L-glutamyl 5-phosphate + ADP in the cytosol. glutamate 5-kinase, encoded by gp_EGV__NINE____FIVE____ONE____SIX____EIGHT______FOUR____SIX______ONE__.
- γ-L-glutamyl 5-phosphate + NADPH + H+ => L-glutamate-5-semialdehyde + phosphate + NADP+ in the cytosol. glutamate-5-semialdehyde dehydrogenase, encoded by gp_EGV__NINE____FIVE____ONE____SIX____EIGHT______FOUR____SIX______ONE__.